Metabolic pathways - Streptomyces halobius (part 7 of 7)
KEGG pathway shau01100
Organism: Streptomyces halobius (Prokaryotes > Bacteria > Actinomycetota > Streptomyces)
The steps and any description are KEGG's general ones. This genome's genes are matched to them by orthology.
Only part of this genome's gene assignments is listed here.

## Further reactions
  4-Aminobutyraldehyde <=> 4-Aminobutanoate. 4-Aminobutyraldehyde + NADP+ + H2O <=> 4-Aminobutanoate + NADPH + H+ (R01986, EC 1.2.1.3). Catalysed by aldehyde dehydrogenase (NAD+): K9S39_17595, K9S39_20620, K9S39_31420, K9S39_34500, K9S39_37770.
  4-Aminobutyraldehyde <=> 4-Aminobutanoate. 4-Aminobutyraldehyde + NAD+ + H2O <=> 4-Aminobutanoate + NADH + H+ (R02549, EC 1.2.1.3). Catalysed by aldehyde dehydrogenase (NAD+): K9S39_17595, K9S39_20620, K9S39_31420, K9S39_34500, K9S39_37770.
  3,4-Dihydroxymandelaldehyde <=> 3,4-Dihydroxyphenylethyleneglycol. 3,4-Dihydroxyphenylethyleneglycol + NAD+ <=> 3,4-Dihydroxymandelaldehyde + NADH + H+ (R04880, EC 1.1.1.1). Catalysed by S-(hydroxymethyl)glutathione dehydrogenase / alcohol dehydrogenase: K9S39_31490, K9S39_34505; alcohol dehydrogenase, propanol-preferring: K9S39_01880.
  Creatinine <=> N-Methylhydantoin. Creatinine + H2O <=> N-Methylhydantoin + Ammonia (R02922, EC 3.5.4.21). Catalysed by cytosine/creatinine deaminase: K9S39_24960.
  L-Glutamate 5-semialdehyde <=> L-Glutamate. L-Glutamate 5-semialdehyde + NAD+ + H2O <=> L-Glutamate + NADH + H+ (R00245, EC 1.2.1.88). Catalysed by 1-pyrroline-5-carboxylate dehydrogenase: pruA.
  Lactose <=> alpha-D-Glucose + D-Galactose. Lactose + H2O <=> alpha-D-Glucose + D-Galactose (R01678, EC 3.2.1.23). Catalysed by beta-galactosidase: K9S39_06725.
  Raffinose <=> Sucrose. Raffinose + H2O <=> D-Galactose + Sucrose (R01103, EC 3.2.1.22). Catalysed by alpha-galactosidase: K9S39_37275.
  Melibiose <=> D-Glucose. Melibiose + H2O <=> D-Galactose + D-Glucose (R01101, EC 3.2.1.22). Catalysed by alpha-galactosidase: K9S39_37275.
  D-Gal alpha 1->6D-Gal alpha 1->6D-Glucose <=> D-Galactose. D-Gal alpha 1->6D-Gal alpha 1->6D-Glucose + H2O <=> D-Galactose + Melibiose (R05549, EC 3.2.1.22). Catalysed by alpha-galactosidase: K9S39_37275.
  Raffinose <=> Stachyose. Stachyose + H2O <=> Raffinose + D-Galactose (R03634, EC 3.2.1.22). Catalysed by alpha-galactosidase: K9S39_37275.
  sn-Glycerol 3-phosphate <=> Glycerol. sn-Glycerol 3-phosphate + H2O <=> Glycerol + Orthophosphate (R00841, EC 3.1.3.21). Catalysed by glycerol-1-phosphatase: K9S39_34035.
  sn-Glycerol 3-phosphate <=> Glycerone phosphate. sn-Glycerol 3-phosphate + NAD+ <=> Glycerone phosphate + NADH + H+ (R00842, EC 1.1.1.94). Catalysed by glycerol-3-phosphate dehydrogenase (NAD(P)+): K9S39_41510.
  sn-Glycerol 3-phosphate <=> Glycerone phosphate. sn-Glycerol 3-phosphate + NADP+ <=> Glycerone phosphate + NADPH + H+ (R00844, EC 1.1.1.94). Catalysed by glycerol-3-phosphate dehydrogenase (NAD(P)+): K9S39_41510.
  sn-Glycerol 3-phosphate <=> Glycerol. ATP + Glycerol <=> ADP + sn-Glycerol 3-phosphate (R00847, EC 2.7.1.30). Catalysed by glycerol kinase: glpK (K9S39_16990), glpK (K9S39_34875), glpK (K9S39_37585).
  N-Acetyl-D-glucosamine 6-phosphate <=> D-Glucosamine 6-phosphate. N-Acetyl-D-glucosamine 6-phosphate + H2O <=> D-Glucosamine 6-phosphate + Acetate (R02059, EC 3.5.1.25). Catalysed by N-acetylglucosamine-6-phosphate deacetylase: nagA (K9S39_18795).
  N-Acetyl-D-glucosamine 6-phosphate <=> N-Acetylmuramic acid 6-phosphate. (R)-Lactate + N-Acetyl-D-glucosamine 6-phosphate <=> N-Acetylmuramic acid 6-phosphate + H2O (R08555, EC 4.2.1.126). Catalysed by N-acetylmuramic acid 6-phosphate etherase: murQ (K9S39_18720).
  1-Aminocyclopropane-1-carboxylate <=> 2-Oxobutanoate. 1-Aminocyclopropane-1-carboxylate + H2O <=> 2-Oxobutanoate + Ammonia (R00997, EC 3.5.99.7). Catalysed by 1-aminocyclopropane-1-carboxylate deaminase: K9S39_16175.
  Lactosylceramide <=> Globotriaosylceramide. H2O + Globotriaosylceramide <=> D-Galactose + Lactosylceramide (R05961, EC 3.2.1.22). Catalysed by alpha-galactosidase: K9S39_37275.
  Globotriaosylceramide <=> Globoside. H2O + Globoside <=> N-Acetyl-D-galactosamine + Globotriaosylceramide (R05963, EC 3.2.1.52). Catalysed by hexosaminidase: K9S39_17805, K9S39_28655.
  GM3 <=> GM2. GM2 + H2O <=> GM3 + N-Acetyl-D-galactosamine (R06004, EC 3.2.1.52). Catalysed by hexosaminidase: K9S39_17805, K9S39_28655.
  CDP-diacylglycerol <=> Phosphatidylglycerophosphate. CDP-diacylglycerol + sn-Glycerol 3-phosphate <=> CMP + Phosphatidylglycerophosphate (R01801, EC 2.7.8.5). Catalysed by CDP-diacylglycerol---glycerol-3-phosphate 3-phosphatidyltransferase: pgsA (K9S39_13655).
  D-Glucose 6-phosphate <=> D-Glucose. ATP + D-Glucose <=> ADP + D-Glucose 6-phosphate (R00299, EC 2.7.1.2). Catalysed by glucokinase: K9S39_32435.
  D-Glucose 6-phosphate <=> D-Fructose 6-phosphate (R00771, EC 5.3.1.9). Catalysed by glucose-6-phosphate isomerase: pgi.
  D-Glucose 6-phosphate <=> 1D-myo-Inositol 3-phosphate (R07324, EC 5.5.1.4). Catalysed by myo-inositol-1-phosphate synthase: K9S39_22560.
  D-Ornithine <=> D-Arginine. D-Arginine + H2O <=> D-Ornithine + Urea (R02458, EC 3.5.3.10). Catalysed by guanidinobutyrase / D-arginase: speB (K9S39_28770).
  Lactosylceramide <=> Glucosylceramide. Lactosylceramide + H2O <=> Glucosylceramide + D-Galactose (R03355, EC 3.2.1.23). Catalysed by beta-galactosidase: K9S39_06725.
  Lactosylceramide sulfate <=> Gangliotriaosylceramide-II3 sulfate. Gangliotriaosylceramide-II3 sulfate + H2O <=> Lactosylceramide sulfate + N-Acetyl-D-galactosamine (R12963, EC 3.2.1.52). Catalysed by hexosaminidase: K9S39_17805, K9S39_28655.
  Cys-Gly <=> Glycine + L-Cysteine. Cys-Gly + H2O <=> L-Cysteine + Glycine (R00899, EC 3.4.11.2). Catalysed by aminopeptidase N: pepN (K9S39_29145), pepN (K9S39_29170), pepN (K9S39_33035).
  R-S-Cysteinylglycine <=> S-Substituted L-cysteine. R-S-Cysteinylglycine + H2O <=> S-Substituted L-cysteine + Glycine (R04951, EC 3.4.11.2). Catalysed by aminopeptidase N: pepN.
  L-Fuculose 1-phosphate <=> Glycerone phosphate. L-Fuculose 1-phosphate <=> Glycerone phosphate + (S)-Lactaldehyde (R02262, EC 4.1.2.17). Catalysed by L-fuculose-phosphate aldolase: K9S39_33690.
  4-Hydroxy-2-oxoglutarate <=> Glyoxylate. 4-Hydroxy-2-oxoglutarate <=> Pyruvate + Glyoxylate (R00470, EC 4.1.3.42). Catalysed by 2-dehydro-3-deoxyphosphogluconate aldolase / (4S)-4-hydroxy-2-oxoglutarate aldolase: eda, K9S39_31525.
  L-Asparagine <=> L-Aspartate. ATP + L-Aspartate + L-Glutamine + H2O <=> AMP + Diphosphate + L-Asparagine + L-Glutamate (R00578, EC 6.3.5.4). Catalysed by asparagine synthase (glutamine-hydrolysing): K9S39_11100, asnB (K9S39_30830).
  ITP <=> IMP. ITP + H2O <=> IMP + Diphosphate (R00720, EC 3.6.1.66). Catalysed by XTP/dITP diphosphohydrolase: rdgB.
  ITP <=> IDP. ATP + IDP <=> ADP + ITP (R00722, EC 2.7.4.6). Catalysed by nucleoside-diphosphate kinase: ndk.
  Ethanol <=> Acetaldehyde. Ethanol + NAD+ <=> Acetaldehyde + NADH + H+ (R00754, EC 1.1.1.1). Catalysed by S-(hydroxymethyl)glutathione dehydrogenase / alcohol dehydrogenase: K9S39_31490, K9S39_34505; alcohol dehydrogenase, propanol-preferring: K9S39_01880.
  D-Ribose <=> D-Ribose 5-phosphate. ATP + D-Ribose <=> ADP + D-Ribose 5-phosphate (R01051, EC 2.7.1.15). Catalysed by ribokinase: K9S39_30135.
  Acyl-[acyl-carrier protein] <=> trans-2,3-Dehydroacyl-[acyl-carrier protein]. Acyl-[acyl-carrier protein] + NADP+ <=> trans-2,3-Dehydroacyl-[acyl-carrier protein] + NADPH + H+ (R01404, EC 1.3.1.104). Catalysed by enoyl-[acyl-carrier protein] reductase III: K9S39_12925.
  5-Methylcytosine <=> Thymine. 5-Methylcytosine + H2O <=> Thymine + Ammonia (R01411, EC 3.5.4.1). Catalysed by cytosine/creatinine deaminase: K9S39_24960.
  Cob(I)alamin <=> Cobamide coenzyme. ATP + Cob(I)alamin <=> Triphosphate + Cobamide coenzyme (R01492, EC 2.5.1.17). Catalysed by cob(I)alamin adenosyltransferase: cobO.
  Deoxycytidine <=> dCMP. dCMP + H2O <=> Deoxycytidine + Orthophosphate (R01664, EC 3.1.3.5). Catalysed by 5'-nucleotidase: K9S39_19905, K9S39_35295; 5'-nucleotidase: K9S39_28305.
  Pyridoxal <=> Pyridoxamine. Pyridoxamine + H2O + Oxygen <=> Pyridoxal + Ammonia + Hydrogen peroxide (R01710, EC 1.4.3.5). Catalysed by pyridoxamine 5'-phosphate oxidase: pdxH.
  Pyridoxal <=> Pyridoxine. Pyridoxine + Oxygen <=> Pyridoxal + Hydrogen peroxide (R01711, EC 1.4.3.5). Catalysed by pyridoxamine 5'-phosphate oxidase: pdxH.
  (R)-S-Lactoylglutathione <=> (R)-Lactate. (R)-S-Lactoylglutathione + H2O <=> Glutathione + (R)-Lactate (R01736, EC 3.1.2.6). Catalysed by hydroxyacylglutathione hydrolase: K9S39_35655.
  O-Acetyl-L-homoserine <=> L-Homocysteine. O-Acetyl-L-homoserine + Thiosulfate + Thioredoxin + H+ <=> L-Homocysteine + Sulfite + Thioredoxin disulfide + Acetate (R02026). Catalysed by cystathionine gamma-synthase: K9S39_16965, K9S39_17420.
  Imidazole-4-acetaldehyde <=> Imidazole-4-acetate. Imidazole-4-acetaldehyde + NAD+ + H2O <=> Imidazole-4-acetate + NADH + H+ (R04065, EC 1.2.1.3). Catalysed by aldehyde dehydrogenase (NAD+): K9S39_17595, K9S39_20620, K9S39_31420, K9S39_34500, K9S39_37770.
  Mannitol <=> D-Mannitol 1-phosphate. D-Mannitol 1-phosphate + H2O <=> Mannitol + Orthophosphate (R02167, EC 3.1.3.22). Catalysed by mannitol-1-/sugar-/sorbitol-6-phosphatase: K9S39_35325.
  Nicotinamide-beta-riboside <=> Nicotinamide. Nicotinamide-beta-riboside + Orthophosphate <=> Nicotinamide + alpha-D-Ribose 1-phosphate (R02294, EC 2.4.2.1). Catalysed by purine-nucleoside phosphorylase: K9S39_17555.
  Nicotinamide-beta-riboside <=> Nicotinamide D-ribonucleotide. Nicotinamide D-ribonucleotide + H2O <=> Nicotinamide-beta-riboside + Orthophosphate (R02323, EC 3.1.3.5). Catalysed by 5'-nucleotidase: K9S39_19905, K9S39_35295; 5'-nucleotidase: K9S39_28305.
  Nicotinamide D-ribonucleotide <=> NAD+. NAD+ + H2O <=> AMP + Nicotinamide D-ribonucleotide (R00103, EC 3.6.1.22). Catalysed by NAD+ diphosphatase: nudC.
  Nicotinamide D-ribonucleotide <=> NAD+. ATP + Nicotinamide D-ribonucleotide <=> Diphosphate + NAD+ (R00137, EC 2.7.7.18). Catalysed by nicotinate-nucleotide adenylyltransferase: nadD.
  L-Rhamnonate <=> 2-Dehydro-3-deoxy-L-rhamnonate. L-Rhamnonate <=> 2-Dehydro-3-deoxy-L-rhamnonate + H2O (R03774, EC 4.2.1.90). Catalysed by L-rhamnonate dehydratase: K9S39_19240.
  Deoxycytidine <=> Deoxyuridine. Deoxycytidine + H2O <=> Deoxyuridine + Ammonia (R02485, EC 3.5.4.5). Catalysed by cytidine deaminase: K9S39_17680.
  Deoxyuridine <=> dUMP. ATP + Deoxyuridine <=> ADP + dUMP (R02099, EC 2.7.1.21). Catalysed by thymidine kinase: K9S39_13130.
  Deoxyuridine <=> dUMP. dUMP + H2O <=> Deoxyuridine + Orthophosphate (R02102, EC 3.1.3.5). Catalysed by 5'-nucleotidase: K9S39_19905, K9S39_35295; 5'-nucleotidase: K9S39_28305.
  Deoxyuridine <=> Uracil. Deoxyuridine + Orthophosphate <=> Uracil + 2-Deoxy-D-ribose 1-phosphate (R02484, EC 2.4.2.4, 2.4.2.1). Catalysed by thymidine phosphorylase: K9S39_17675; purine-nucleoside phosphorylase: K9S39_17555.
  beta-D-Fructose 6-phosphate <=> alpha-D-Glucose 6-phosphate. alpha-D-Glucose 6-phosphate <=> beta-D-Fructose 6-phosphate (R02740, EC 5.3.1.9). Catalysed by glucose-6-phosphate isomerase: pgi.
  2-Deoxy-D-ribose 5-phosphate <=> D-Glyceraldehyde 3-phosphate. 2-Deoxy-D-ribose 5-phosphate <=> D-Glyceraldehyde 3-phosphate + Acetaldehyde (R01066, EC 4.1.2.4). Catalysed by deoxyribose-phosphate aldolase: deoC (K9S39_17590).
  2-Deoxy-D-ribose 5-phosphate <=> Deoxyribose. 2-Deoxy-D-ribose 5-phosphate + ADP <=> Deoxyribose + ATP (R02750, EC 2.7.1.15). Catalysed by ribokinase: K9S39_30135.
  3-Oxoacyl-[acyl-carrier protein] <=> (3R)-3-Hydroxyacyl-[acyl-carrier protein]. (3R)-3-Hydroxyacyl-[acyl-carrier protein] + NADP+ <=> 3-Oxoacyl-[acyl-carrier protein] + NADPH + H+ (R02767, EC 1.1.1.100). Catalysed by 3-oxoacyl-[acyl-carrier protein] reductase: K9S39_02740, K9S39_08240, K9S39_10960, K9S39_12275, K9S39_16230, K9S39_19695, K9S39_20805, K9S39_33760, fabG, K9S39_40165.
  UDP-N-acetylmuramoyl-L-alanine <=> UDP-N-acetylmuramoyl-L-alanyl-D-glutamate. ATP + UDP-N-acetylmuramoyl-L-alanine + D-Glutamate <=> ADP + Orthophosphate + UDP-N-acetylmuramoyl-L-alanyl-D-glutamate (R02783, EC 6.3.2.9). Catalysed by UDP-N-acetylmuramoylalanine--D-glutamate ligase: murD (K9S39_32655).
  UDP-N-acetylmuramoyl-L-alanyl-gamma-D-glutamyl-L-lysine <=> UDPMurNAc(oyl-L-Ala-D-gamma-Glu-L-Lys-D-Ala-D-Ala). ATP + UDP-N-acetylmuramoyl-L-alanyl-gamma-D-glutamyl-L-lysine + D-Alanyl-D-alanine <=> ADP + Orthophosphate + UDPMurNAc(oyl-L-Ala-D-gamma-Glu-L-Lys-D-Ala-D-Ala) (R04573, EC 6.3.2.10). Catalysed by UDP-N-acetylmuramoyl-tripeptide--D-alanyl-D-alanine ligase: murF.
  UDPMurNAc(oyl-L-Ala-D-gamma-Glu-L-Lys-D-Ala-D-Ala) <=> MurAc(oyl-L-Ala-D-gamma-Glu-L-Lys-D-Ala-D-Ala)-diphospho-undecaprenol. UDPMurNAc(oyl-L-Ala-D-gamma-Glu-L-Lys-D-Ala-D-Ala) + di-trans,poly-cis-Undecaprenyl phosphate <=> UMP + MurAc(oyl-L-Ala-D-gamma-Glu-L-Lys-D-Ala-D-Ala)-diphospho-undecaprenol (R05629, EC 2.7.8.13). Catalysed by phospho-N-acetylmuramoyl-pentapeptide-transferase: mraY.
  Undecaprenyl-diphospho-N-acetylmuramoyl-(N-acetylglucosamine)-L-alanyl-gamma-D-glutamyl-L-lysyl-D-alanyl-D-alanine <=> Undecaprenyl-diphospho-N-acetylmuramoyl-(N-acetylglucosamine)-L-alanyl-D-isoglutaminyl-L-lysyl-D-alanyl-D-alanine. ATP + Undecaprenyl-diphospho-N-acetylmuramoyl-(N-acetylglucosamine)-L-alanyl-gamma-D-glutamyl-L-lysyl-D-alanyl-D-alanine + Ammonia <=> ADP + Orthophosphate + Undecaprenyl-diphospho-N-acetylmuramoyl-(N-acetylglucosamine)-L-alanyl-D-isoglutaminyl-L-lysyl-D-alanyl-D-alanine (R05030, EC 6.3.5.13). Catalysed by lipid II isoglutaminyl synthase (glutamine-hydrolysing): K9S39_02785.
  XTP <=> Xanthosine 5'-phosphate. XTP + H2O <=> Xanthosine 5'-phosphate + Diphosphate (R02720, EC 3.6.1.66). Catalysed by XTP/dITP diphosphohydrolase: rdgB.
  Pantetheine <=> Pantetheine 4'-phosphate. ATP + Pantetheine <=> ADP + Pantetheine 4'-phosphate (R02971, EC 2.7.1.33). Catalysed by type I pantothenate kinase: coaA.
  3-Mercaptolactate <=> Mercaptopyruvate. 3-Mercaptolactate + NAD+ <=> Mercaptopyruvate + NADH + H+ (R03104, EC 1.1.1.27). Catalysed by L-lactate dehydrogenase: K9S39_31015.
  UDP-N-acetylmuramoyl-L-alanine <=> UDP-N-acetylmuramate. ATP + UDP-N-acetylmuramate + L-Alanine <=> ADP + Orthophosphate + UDP-N-acetylmuramoyl-L-alanine (R03193, EC 6.3.2.8). Catalysed by UDP-N-acetylmuramate--alanine ligase: murC (K9S39_12375).
  O-Acetyl-L-homoserine <=> L-Cystathionine. O-Acetyl-L-homoserine + L-Cysteine <=> L-Cystathionine + Acetate (R03217, EC 2.5.1.48). Catalysed by cystathionine gamma-synthase: K9S39_16965, K9S39_17420.
  4-Trimethylammoniobutanal <=> 4-Trimethylammoniobutanoate. 4-Trimethylammoniobutanal + NAD+ + H2O <=> 4-Trimethylammoniobutanoate + NADH + H+ (R03283, EC 1.2.1.3). Catalysed by aldehyde dehydrogenase (NAD+): K9S39_17595, K9S39_20620, K9S39_31420, K9S39_34500, K9S39_37770.
  2-Carboxy-2,5-dihydro-5-oxofuran-2-acetate <=> 2-Oxo-2,3-dihydrofuran-5-acetate. 2-Carboxy-2,5-dihydro-5-oxofuran-2-acetate <=> 2-Oxo-2,3-dihydrofuran-5-acetate + CO2 (R03470, EC 4.1.1.44). Catalysed by 3-oxoadipate enol-lactonase / 4-carboxymuconolactone decarboxylase: pcaC.
  Cyanate <=> Carbamate. Cyanate + H+ + HCO3- <=> CO2 + Carbamate (R03546, EC 4.2.1.104). Catalysed by cyanate lyase: cynS (K9S39_09485).
  Carbamate <=> Carbamoyl phosphate. ATP + Carbamate <=> ADP + Carbamoyl phosphate (R01395, EC 6.3.5.5). Catalysed by carbamoyl-phosphate synthase large subunit: carB; carbamoyl-phosphate synthase small subunit: carA.
  D-Allose 6-phosphate <=> D-Allulose 6-phosphate (R09030, EC 5.3.1.6). Catalysed by ribose 5-phosphate isomerase B: K9S39_07460, K9S39_29205.
  L-Selenocysteine <=> L-Alanine + Hydrogen selenide. L-Selenocysteine + Reduced acceptor <=> Hydrogen selenide + L-Alanine + Acceptor (R03599, EC 4.4.1.16). Catalysed by cysteine desulfurase / selenocysteine lyase: K9S39_33445.
  Glutaminyl-tRNA <=> L-Glutamyl-tRNA(Gln). Glutaminyl-tRNA + L-Glutamate + Orthophosphate + ADP <=> L-Glutamyl-tRNA(Gln) + L-Glutamine + ATP + H2O (R03905, EC 6.3.5.7). Catalysed by aspartyl-tRNA(Asn)/glutamyl-tRNA(Gln) amidotransferase subunit A: K9S39_28385; aspartyl-tRNA(Asn)/glutamyl-tRNA(Gln) amidotransferase subunit B: gatB (K9S39_14970); aspartyl-tRNA(Asn)/glutamyl-tRNA(Gln) amidotransferase subunit C: gatC (K9S39_14985).
  3-Hydroxyisovaleryl-CoA <=> 3-Methylcrotonyl-CoA. 3-Hydroxyisovaleryl-CoA <=> 3-Methylcrotonyl-CoA + H2O (R04137, EC 4.2.1.17). Catalysed by enoyl-CoA hydratase: K9S39_15235; 3-hydroxyacyl-CoA dehydrogenase / enoyl-CoA hydratase / 3-hydroxybutyryl-CoA epimerase: K9S39_08120.
  Globoside <=> alpha-D-Galactosyl-(1->4)-beta-D-galactosyl-(1->4)-beta-D-glucosyl-(1<->1)-ceramide. alpha-D-Galactosyl-(1->4)-beta-D-galactosyl-(1->4)-beta-D-glucosyl-(1<->1)-ceramide + N-Acetyl-D-galactosamine <=> Globoside + H2O (R04184, EC 3.2.1.52). Catalysed by hexosaminidase: K9S39_17805, K9S39_28655.
  alpha-D-Galactosyl-(1->4)-beta-D-galactosyl-(1->4)-beta-D-glucosyl-(1<->1)-ceramide <=> Lactosylceramide. alpha-D-Galactosyl-(1->4)-beta-D-galactosyl-(1->4)-beta-D-glucosyl-(1<->1)-ceramide + H2O <=> D-Galactose + Lactosylceramide (R03618, EC 3.2.1.22). Catalysed by alpha-galactosidase: K9S39_37275.
  (2S,3S)-3-Hydroxy-2-methylbutanoyl-CoA <=> 2-Methylacetoacetyl-CoA. (2S,3S)-3-Hydroxy-2-methylbutanoyl-CoA + NAD+ <=> 2-Methylacetoacetyl-CoA + NADH + H+ (R04203, EC 1.1.1.35). Catalysed by 3-hydroxyacyl-CoA dehydrogenase / enoyl-CoA hydratase / 3-hydroxybutyryl-CoA epimerase: K9S39_08120.
  (2S,3S)-3-Hydroxy-2-methylbutanoyl-CoA <=> 2-Methylbut-2-enoyl-CoA. (2S,3S)-3-Hydroxy-2-methylbutanoyl-CoA <=> 2-Methylbut-2-enoyl-CoA + H2O (R04204, EC 4.2.1.17). Catalysed by enoyl-CoA hydratase: K9S39_15235; 3-hydroxyacyl-CoA dehydrogenase / enoyl-CoA hydratase / 3-hydroxybutyryl-CoA epimerase: K9S39_08120.
  2-Methylbut-2-enoyl-CoA <=> (S)-2-Methylbutanoyl-CoA. (S)-2-Methylbutanoyl-CoA + Acceptor <=> 2-Methylbut-2-enoyl-CoA + Reduced acceptor (R03172, EC 1.3.8.5, 1.3.8.7). Catalysed by acyl-CoA dehydrogenase: K9S39_10115, K9S39_12795, K9S39_34590, K9S39_39655; short-chain 2-methylacyl-CoA dehydrogenase: K9S39_28660.
  N-Acetyl-D-galactosaminyl-(N-acetylneuraminyl)-D-galactosyl-D-glucosylceramide <=> GM3. N-Acetyl-D-galactosaminyl-(N-acetylneuraminyl)-D-galactosyl-D-glucosylceramide + H2O <=> GM3 + N-Acetyl-D-galactosamine (R04586, EC 3.2.1.52). Catalysed by hexosaminidase: K9S39_17805, K9S39_28655.
  GM3 <=> Lactosylceramide. Lactosylceramide + N-Acetylneuraminate <=> GM3 + H2O (R03491, EC 3.2.1.18). Catalysed by sialidase-1: K9S39_10395, K9S39_31715, K9S39_37145.
  Cortolone <=> Tetrahydrocortisone. Cortolone + NAD+ <=> Tetrahydrocortisone + NADH + H+ (R04831, EC 1.1.1.53). Catalysed by 3alpha(or 20beta)-hydroxysteroid dehydrogenase: K9S39_25640.
  Cortol <=> Urocortisol. Cortol + NAD+ <=> Urocortisol + NADH + H+ (R04834, EC 1.1.1.53). Catalysed by 3alpha(or 20beta)-hydroxysteroid dehydrogenase: K9S39_25640.
  Pregnanediol <=> Pregnanolone. Pregnanediol + NAD+ <=> Pregnanolone + NADH + H+ (R04847, EC 1.1.1.53). Catalysed by 3alpha(or 20beta)-hydroxysteroid dehydrogenase: K9S39_25640.
  Phenylpropanoate <=> cis-3-(Carboxy-ethyl)-3,5-cyclo-hexadiene-1,2-diol. Phenylpropanoate + Oxygen + NADH + H+ <=> cis-3-(Carboxy-ethyl)-3,5-cyclo-hexadiene-1,2-diol + NAD+ (R06782, EC 1.14.12.19). Catalysed by 3-phenylpropionate/trans-cinnamate dioxygenase ferredoxin reductase component: K9S39_29930, K9S39_32540, K9S39_37230.
  5-Hydroxyindoleacetaldehyde <=> 5-Hydroxyindoleacetate. 5-Hydroxyindoleacetaldehyde + NAD+ + H2O <=> 5-Hydroxyindoleacetate + H+ + NADH (R04903, EC 1.2.1.3). Catalysed by aldehyde dehydrogenase (NAD+): K9S39_17595, K9S39_20620, K9S39_31420, K9S39_34500, K9S39_37770.
  5-Hydroxykynurenamine <=> 5-Hydroxykynurenine. 5-Hydroxykynurenamine + CO2 <=> 5-Hydroxykynurenine (R04909, EC 4.1.1.28). Catalysed by aromatic-L-amino-acid/L-tryptophan decarboxylase: K9S39_39685.
  Se-Methyl-L-selenocysteine <=> Methaneselenol. Se-Methyl-L-selenocysteine + H2O <=> Pyruvate + Ammonia + Methaneselenol (R09366, EC 4.4.1.1). Catalysed by cystathionine gamma-lyase: K9S39_22405.
  L-Selenocysteine <=> L-Selenocystathionine. O-Phosphorylhomoserine + L-Selenocysteine <=> L-Selenocystathionine + Orthophosphate (R04944, EC 2.5.1.48). Catalysed by cystathionine gamma-synthase: K9S39_16965, K9S39_17420.
  L-Selenocystathionine <=> Selenohomocysteine. L-Selenocystathionine + H2O <=> Selenohomocysteine + Ammonia + Pyruvate (R04941, EC 4.4.1.13). Catalysed by cysteine-S-conjugate beta-lyase: K9S39_10080.
  Selenohomocysteine <=> L-Selenomethionine. Selenohomocysteine + 5-Methyltetrahydropteroyltri-L-glutamate <=> L-Selenomethionine + Tetrahydropteroyltri-L-glutamate (R09365, EC 2.1.1.13, 2.1.1.14). Catalysed by 5-methyltetrahydrofolate--homocysteine methyltransferase: metH; 5-methyltetrahydropteroyltriglutamate--homocysteine methyltransferase: metE.
  L-Selenomethionine <=> Methaneselenol. L-Selenomethionine + H2O <=> Methaneselenol + Ammonia + 2-Oxobutanoate (R04770, EC 4.4.1.1). Catalysed by cystathionine gamma-lyase: K9S39_22405.
  L-Selenomethionine <=> Selenomethionyl-tRNA(Met). ATP + L-Selenomethionine + tRNA(Met) <=> AMP + Diphosphate + Selenomethionyl-tRNA(Met) (R04773, EC 6.1.1.10). Catalysed by methionyl-tRNA synthetase: K9S39_10145, metG (K9S39_23135).
  L-Selenocysteine <=> L-Selenocystathionine. O-Succinyl-L-homoserine + L-Selenocysteine <=> L-Selenocystathionine + Succinate (R04946, EC 2.5.1.48). Catalysed by cystathionine gamma-synthase: K9S39_16965, K9S39_17420.
  GA2 <=> Lactosylceramide. GA2 + H2O <=> Lactosylceramide + N-Acetyl-D-galactosamine (R03492, EC 3.2.1.52). Catalysed by hexosaminidase: K9S39_17805, K9S39_28655.
  trans-3-Chloroacrylic acid <=> trans-3-Chloroallyl aldehyde. trans-3-Chloroallyl aldehyde + H2O <=> trans-3-Chloroacrylic acid + 2 H+ (R05237, EC 1.2.1.3). Catalysed by aldehyde dehydrogenase (NAD+): K9S39_17595, K9S39_20620, K9S39_31420, K9S39_34500, K9S39_37770.
  trans-3-Chloroallyl aldehyde <=> trans-3-Chloro-2-propene-1-ol. trans-3-Chloro-2-propene-1-ol + NAD+ <=> trans-3-Chloroallyl aldehyde + NADH + H+ (R05233, EC 1.1.1.1). Catalysed by S-(hydroxymethyl)glutathione dehydrogenase / alcohol dehydrogenase: K9S39_31490, K9S39_34505; alcohol dehydrogenase, propanol-preferring: K9S39_01880.
  cis-3-Chloroacrylic acid <=> cis-3-Chloroallyl aldehyde. cis-3-Chloroallyl aldehyde + H2O <=> cis-3-Chloroacrylic acid + 2 H+ (R05238, EC 1.2.1.3). Catalysed by aldehyde dehydrogenase (NAD+): K9S39_17595, K9S39_20620, K9S39_31420, K9S39_34500, K9S39_37770.
  cis-3-Chloroallyl aldehyde <=> cis-3-Chloro-2-propene-1-ol. cis-3-Chloro-2-propene-1-ol + NAD+ <=> cis-3-Chloroallyl aldehyde + NADH + H+ (R05234, EC 1.1.1.1). Catalysed by S-(hydroxymethyl)glutathione dehydrogenase / alcohol dehydrogenase: K9S39_31490, K9S39_34505; alcohol dehydrogenase, propanol-preferring: K9S39_01880.
  Chloroacetic acid <=> Chloroacetaldehyde. Chloroacetaldehyde + NAD+ + H2O <=> Chloroacetic acid + NADH + H+ (R05286, EC 1.2.1.3). Catalysed by aldehyde dehydrogenase (NAD+): K9S39_17595, K9S39_20620, K9S39_31420, K9S39_34500, K9S39_37770.
  Cobalt-precorrin 3 <=> Cobalt-precorrin 4. Cobalt-precorrin 3 + S-Adenosyl-L-methionine <=> Cobalt-precorrin 4 + S-Adenosyl-L-homocysteine (R05809, EC 2.1.1.131). Catalysed by precorrin-2 C20-methyltransferase / precorrin-3B C17-methyltransferase: K9S39_23255.
  (R)-Lipoate <=> Lipoyl-AMP. ATP + (R)-Lipoate <=> Diphosphate + Lipoyl-AMP (R07770, EC 6.3.1.20). Catalysed by lipoate---protein ligase: K9S39_10900.
  7,9,12-Decaketide intermediate 4 <=> 7,9,12-Decaketide intermediate 5. 7,9,12-Decaketide intermediate 4 + NADPH + H+ <=> 7,9,12-Decaketide intermediate 5 + NADP+ (R09264, EC 1.1.1.-). Catalysed by ketoreductase: K9S39_40685.
  7,9,12-Decaketide intermediate 6 <=> 12-Deoxyaklanonic acid (R09326). Catalysed by cyclase: K9S39_40590.
  1D-chiro-Inositol <=> 1-Keto-D-chiro-inositol. 1D-chiro-Inositol + NAD+ <=> 1-Keto-D-chiro-inositol + NADH + H+ (R09951, EC 1.1.1.369). Catalysed by myo-inositol 2-dehydrogenase / D-chiro-inositol 1-dehydrogenase: K9S39_28880.
  Linamarin <=> Acetone cyanohydrin. Linamarin + H2O <=> Acetone cyanohydrin + beta-D-Glucose (R10040, EC 3.2.1.21). Catalysed by beta-glucosidase: K9S39_30155; beta-glucosidase: K9S39_29640.
  (S)-2-Aminobutanoate <=> 2-Oxobutanoate. (S)-2-Aminobutanoate + 2-Oxoglutarate <=> 2-Oxobutanoate + L-Glutamate (R10991, EC 2.6.1.42). Catalysed by branched-chain amino acid aminotransferase: K9S39_14880, K9S39_35475.
  (S)-2-Aminobutanoate <=> gamma-L-Glutamyl-L-2-aminobutyrate. ATP + L-Glutamate + (S)-2-Aminobutanoate <=> ADP + Orthophosphate + gamma-L-Glutamyl-L-2-aminobutyrate (R10993, EC 6.3.2.2). Catalysed by glutamate---cysteine ligase: egtA.
  (R)-Lipoate <=> Enzyme N6-(lipoyl)lysine. ATP + (R)-Lipoate + [Lipoyl-carrier protein]-L-lysine <=> Protein N6-(lipoyl)lysine + AMP + Diphosphate (R11143, EC 6.3.1.20). Catalysed by lipoate---protein ligase: K9S39_10900.
  (R)-Lipoate <=> Lipoylprotein. ATP + (R)-Lipoate + Glycine cleavage system H <=> Lipoylprotein + AMP + Diphosphate (R12433, EC 6.3.1.20). Catalysed by lipoate---protein ligase: K9S39_10900.
  Dihydrolipoate <=> Dihydrolipoyl-AMP. ATP + Dihydrolipoate <=> Dihydrolipoyl-AMP + Diphosphate (R12434). Catalysed by lipoate---protein ligase: K9S39_10900.
  Bilirubin <=> Biliverdin. Bilirubin + Oxidised coenzyme F420-(gamma-Glu)n <=> Biliverdin + Reduced coenzyme F420-(gamma-Glu)n (R12481, EC 1.3.98.-). Catalysed by F420H(2)-dependent biliverdin reductase: K9S39_36325.
  Daidzin <=> Daidzein. Daidzin + H2O <=> Daidzein + beta-D-Glucose (R13051, EC 3.2.1.21). Catalysed by beta-glucosidase: K9S39_30155; beta-glucosidase: K9S39_29640.
  Acyl-[acyl-carrier protein] + Malonyl-[acyl-carrier protein] <=> 3-Oxoacyl-[acyl-carrier protein] + CO2 + Acyl-carrier protein (R02768, EC 2.3.1.179). Catalysed by 3-oxoacyl-[acyl-carrier-protein] synthase II: K9S39_05685, K9S39_30175, K9S39_30735.

## Other genes on the map
  K9S39_23330: acyl-CoA desaturase [K00507; EC 1.14.19.1]
  K9S39_23660: transposase domain-containing protein [K00507; EC 1.14.19.1]
  K9S39_26865: fatty acid desaturase [K00507; EC 1.14.19.1]
  atpB (K9S39_15630): F-type H+-transporting ATPase subunit a [K02108]
  atpE (K9S39_15625): F-type H+-transporting ATPase subunit c [K02110]
  atpA (K9S39_15610): F-type H+/Na+-transporting ATPase subunit alpha [K02111; EC 7.1.2.2, 7.2.2.1]
  atpD (K9S39_15600): F-type H+/Na+-transporting ATPase subunit beta [K02112; EC 7.1.2.2, 7.2.2.1]
  ctaD (K9S39_02125): cytochrome c oxidase subunit I [K02274; EC 7.1.1.9]
  ctaD (K9S39_32315): cytochrome c oxidase subunit I [K02274; EC 7.1.1.9]
  ctaD (K9S39_34270): cytochrome c oxidase subunit I [K02274; EC 7.1.1.9]
  coxB (K9S39_32310): cytochrome c oxidase subunit II [K02275; EC 7.1.1.9]
  nagB (K9S39_16235): glucosamine-6-phosphate deaminase [K02564; EC 3.5.99.6]
  K9S39_15900: penicillin-binding protein 2 [K05364]
  K9S39_17115: penicillin-binding protein [K05366; EC 2.4.99.28, 3.4.16.4]
  mrdA (K9S39_29310): penicillin-binding protein 2 [K05515; EC 3.4.16.4]
  K9S39_07670: D-alanyl-D-alanine carboxypeptidase [K07258; EC 3.4.16.4]
  K9S39_17870: D-alanyl-D-alanine carboxypeptidase [K07258; EC 3.4.16.4]
  K9S39_25715: serine hydrolase [K07258; EC 3.4.16.4]
  dacB (K9S39_20565): serine-type D-Ala-D-Ala carboxypeptidase/endopeptidase (penicillin-binding protein 4) [K07259; EC 3.4.16.4, 3.4.21.-]
  K9S39_09115: acyl-CoA desaturase [K22769; EC 1.14.19.-]
  K9S39_08595: hypothetical protein [K24109; EC 6.3.2.-]

## Modules complete in this genome
  Lysine biosynthesis, DAP aminotransferase pathway, aspartate => lysine (M00527)
  Valine/isoleucine biosynthesis, pyruvate => valine / 2-oxobutanoate => isoleucine (M00019)
  Riboflavin biosynthesis, plants and bacteria, GTP => riboflavin/FMN/FAD (M00125)
  C10-C20 isoprenoid biosynthesis, bacteria (M00364)
  C10-C20 isoprenoid biosynthesis, archaea (M00365)
  Histidine biosynthesis, PRPP => histidine (M00026)
  Ornithine biosynthesis, glutamate => ornithine (M00028)
  Methionine degradation (M00035)
  De novo purine biosynthesis, PRPP + glutamine => IMP (M00048)
  Adenine ribonucleotide biosynthesis, IMP => ADP,ATP (M00049)
  Pyrimidine ribonucleotide biosynthesis, UMP => UDP/UTP,CDP/CTP (M00052)
  Ectoine biosynthesis, aspartate => ectoine (M00033)
  Deoxyribonucleotide biosynthesis, ADP/GDP/CDP/UDP => dATP/dGTP/dCTP/dUTP (M00053)
  beta-Oxidation, acyl-CoA synthesis (M00086)
  Cysteine biosynthesis, homocysteine + serine => cysteine (M00338)
  NADH:quinone oxidoreductase, prokaryotes (M00144)
  Succinate dehydrogenase, prokaryotes (M00149)
  Citrate cycle, first carbon oxidation, oxaloacetate => 2-oxoglutarate (M00010)
  Citrate cycle, second carbon oxidation, 2-oxoglutarate => oxaloacetate (M00011)
  Glyoxylate cycle (M00012)
  Glycolysis, core module involving three-carbon compounds (M00002)
  Pentose phosphate pathway, oxidative phase, glucose-6P => ribulose-5P (M00006)
  Glycolysis (Embden-Meyerhof pathway), glucose => pyruvate (M00001)
  Pantothenate biosynthesis, valine/L-aspartate => pantothenate (M00119)
  Pentose phosphate pathway, non-oxidative phase, fructose-6P => ribose-5P (M00007)
  Citrate cycle (TCA cycle, Krebs cycle) (M00009)
  Proline biosynthesis, glutamate => proline (M00015)
  Lysine biosynthesis, succinyl-DAP pathway, aspartate => lysine (M00016)
  Threonine biosynthesis, aspartate => homoserine => threonine (M00018)
  Coenzyme A biosynthesis, pantothenate => CoA (M00120)
  Heme biosynthesis, plants and bacteria, glutamate => heme (M00121)
  Cobalamin biosynthesis, cobyrinate a,c-diamide => cobalamin (M00122)
  Biotin biosynthesis, pimeloyl-ACP/CoA => biotin (M00123)
  C5 isoprenoid biosynthesis, non-mevalonate pathway (M00096)
  Propanoyl-CoA metabolism, propanoyl-CoA => succinyl-CoA (M00741)
  Assimilatory sulfate reduction, sulfate => H2S (M00176)
  Purine degradation, xanthine => urea (M00546)
  Cytochrome c oxidase, prokaryotes (M00155)
  Glycine cleavage system (M00621)
  Galactose degradation, Leloir pathway, galactose => alpha-D-glucose-1P (M00632)
  UDP-Gal biosynthesis, Gal => UDP-Gal (M00554)
  Isoleucine biosynthesis, threonine => 2-oxobutanoate => isoleucine (M00570)
  F-type ATPase, prokaryotes and chloroplasts (M00157)
  Phosphate acetyltransferase-acetate kinase pathway, acetyl-CoA => acetate (M00579)
  Leucine biosynthesis, 2-oxoisovalerate => 2-oxoisocaproate (M00432)
  CAM (Crassulacean acid metabolism), dark (M00168)
  Pyruvate oxidation, pyruvate => acetyl-CoA (M00307)
  beta-Oxidation (M00087)
  Phosphatidylethanolamine (PE) biosynthesis, PA => PS => PE (M00093)
  Lipoic acid biosynthesis, plants and bacteria, octanoyl-ACP => dihydrolipoyl-E2/H (M00881)
  Pyrimidine deoxyribonucleotide biosynthesis, UDP => dTTP (M00938)
  Proline metabolism (M00972)
  UDP-GlcNAc biosynthesis, prokaryotes, Fru-6P => UDP-GlcNAc (M00909)
  Pyridoxal phosphate biosynthesis, R5P + glyceraldehyde-3P + glutamine => pyridoxal-P (M00916)
  UDP-MurNAc biosynthesis, Fru-6P => UDP-MurNAc (M00995)
  Ornithine-ammonia cycle (M00978)
  GDP-Man biosynthesis, Fru-6P => GDP-Man (M01000)
